Miscellaneous in Escherichia coli 2845350
Subsystem of AGORA2 Escherichia coli 2845350, a genome-scale metabolic model of Escherichia coli 2845350, version 2.01. It holds 16 reactions and 27 genes.

1. ADP:alpha-D-aldose-1-phosphate adenylyltransferase (AAPAT)
   ADP + beta-L-Aldose 1-phosphate <=> ADP-aldose + phosphate  (cytosol)
   Genes: WP_001425962.1

2. Amide hydrolase (AMDH)
   Amide + H2O <=> R total + Ammonium  (cytosol)
   Genes: WP_001301272.1 or EC2845350_RS22940

3. cyclic 2,3-diphosphoglycerate synthase (CSDPGS)
   2,3-bisphosphonato-D-glycerate(5-) + ATP + H+ <=> ADP + Cyclic 2,3-bisphospho-D-glycerate + phosphate  (cytosol)
   Genes: WP_001219242.1 or EC2845350_RS16095

4. D-Glyceraldehyde 3-phosphate phosphatase (GLYALDPP)
   L-arginine + Glyceraldehyde 3-phosphate <=> H+ + L-N2-(2-Carboxyethyl)arginine + phosphate  (cytosol)
   Genes: WP_000357259.1 or EC2845350_RS19060

5. Carboxylic Acid Dissociation (H2CO3D), EC 4.2.1.1
   CO2 + H2O <=> H+ + Bicarbonate  (cytosol)
   Genes: WP_000651599.1 or EC2845350_RS01305 or WP_000658652.1 or EC2845350_RS02510
   MetaNetX MNXR2856

6. Peptidylproline Cis-Trans-Isomerase (HMR_9492), EC 5.2.1.8
   Peptidylproline-(Omega=0) <=> Peptidylproline-(Omega=180)  (cytosol)
   Genes: WP_000861334.1 or WP_001719768.1
   Rhea 16240; KEGG R04273

7. Aminoacyl-tRNA Aminoacylhydrolase (HMR_9522), EC 3.1.1.29
   N-Substituted-Aminoacyl-tRNA + H2O => N-Substituted-Amino-Acid + tRNA  (cytosol)
   Genes: EC2845350_RS22235
   Rhea 54451; KEGG R04238

8. S-Adenosyl-L-Methionine:2- (3-Carboxy-3-Aminopropyl)-L-Histidine Methyltransferase (HMR_9549), EC 2.1.1.98
   Peptide-2-[3-Carboxy-3-(Methylammonio)Propyl]-L-Histidine + S-Adenosyl-L-homocysteine + H+ <=> Peptide-2-(3-Carboxy-3-Aminopropyl)-L-Histidine + S-Adenosyl-L-methionine  (cytosol)
   Genes: WP_000068701.1
   Rhea 36422; KEGG R04481

9. alcohol:NAD+ oxidoreductase (OHNADOR)
   2-Hydroxymethylnaphthalene + NAD+ <=> 2-Naphthaldehyde + H+ + NADH  (cytosol)
   Genes: WP_000855625.1 or EC2845350_RS24520 or EC2845350_RS07905 or EC2845350_RS09210 or EC2845350_RS20935 or EC2845350_RS02445

10. alcohol:NAD+ oxidoreductase (OHOR)
   1-Hydroxymethylnaphthalene + NAD+ <=> 1-Naphthaldehyde + H+ + NADH  (cytosol)
   Genes: EC2845350_RS02445 or EC2845350_RS20935 or EC2845350_RS07905 or EC2845350_RS09210 or EC2845350_RS24520 or WP_000855625.1

11. Orthophosphoric-monoester phosphohydrolase (alkaline optimum) (OPMEPH)
   H2O + Phosphate monoester <=> H+ + alcohol + phosphate  (cytosol)
   Genes: WP_000985541.1

12. NAD+:peptide-diphthamide N-(ADP-D-ribosyl)transferase (PDT)
   NAD+ + Peptide diphthamide <=> H+ + Nicotinamide + Peptide N-(ADP-D-ribosyl)diphthamide  (cytosol)
   Genes: WP_000477811.1 or EC2845350_RS25655

13. primary_alcohol:NAD+ oxidoreductase (POHNADOR)
   Primary alcohol + NAD+ <=> Aldehyde + H+ + NADH  (cytosol)
   Genes: EC2845350_RS07905 or EC2845350_RS09210 or WP_000855625.1 or EC2845350_RS24520 or EC2845350_RS20935 or EC2845350_RS02445

14. [Acetyl-CoA carboxylase] phosphate phosphohydrolase (PPH)
   [Acetyl-CoA carboxylase] phosphate + H2O <=> [Acetyl-CoA carboxylase] + H+ + phosphate  (cytosol)
   Genes: WP_000482901.1

15. Peroxidase (Multiple Substrates) (PRDX), EC 1.11.1.21, 1.11.1.6, 1.11.1.7
   Hydrogen peroxide + methanol => formaldehyde + 2 H2O  (cytosol)
   Genes: (EC2845350_RS22865 or EC2845350_RS10700) or EC2845350_RS22865
   Rhea 30694; KEGG R00602; MetaNetX MNXR103159

16. Secondary_alcohol:NAD+ oxidoreductase (SOHOR)
   Secondary alcohol + NAD+ <=> H+ + Ketone + NADH  (cytosol)
   Genes: EC2845350_RS24520 or WP_000855625.1 or EC2845350_RS07905 or EC2845350_RS09210 or EC2845350_RS20935 or EC2845350_RS02445

Genes: WP_001425962.1, WP_001301272.1, EC2845350_RS22940, WP_001219242.1, EC2845350_RS16095, WP_000357259.1, EC2845350_RS19060, WP_000651599.1, EC2845350_RS01305, WP_000658652.1, EC2845350_RS02510, WP_000861334.1, WP_001719768.1, EC2845350_RS22235, WP_000068701.1, WP_000855625.1, EC2845350_RS24520, EC2845350_RS07905, EC2845350_RS09210, EC2845350_RS20935, EC2845350_RS02445, WP_000985541.1, WP_000477811.1, EC2845350_RS25655, WP_000482901.1, EC2845350_RS22865, EC2845350_RS10700